Cardiolipin Biosynthesis CL(16:0/18:4(6Z,9Z,12Z,15Z)/20:5(5Z,8Z,11Z,14Z,17Z)/22:6(4Z,7Z,10Z,13Z,16Z,19Z)) (SMP0243805)

Organism: Homo sapiens
Category: Metabolite Pathway / Metabolic

Description:
Cardiolipin (CL) is an important component of the inner mitochondrial membrane where it constitutes about 20% of the total lipid composition. It is essential for the optimal function of numerous enzymes that are involved in mitochondrial energy metabolism (Wikipedia). Cardiolipin biosynthesis occurs mainly in the mitochondria, but there also exists an alternative synthesis route for CDP-diacylglycerol that takes place in the endoplasmic reticulum. This second route may supplement this pathway. All membrane-localized enzymes are coloured dark green in the image. First, dihydroxyacetone phosphate (or glycerone phosphate) from glycolysis is used by the cytosolic enzyme glycerol-3-phosphate dehydrogenase [NAD(+)] to synthesize sn-glycerol 3-phosphate. Second, the mitochondrial outer membrane enzyme glycerol-3-phosphate acyltransferase esterifies an acyl-group to the sn-1 position of sn-glycerol 3-phosphate to form 1-acyl-sn-glycerol 3-phosphate (lysophosphatidic acid or LPA). Third, the enzyme 1-acyl-sn-glycerol-3-phosphate acyltransferase converts LPA into phosphatidic acid (PA or 1,2-diacyl-sn-glycerol 3-phosphate) by esterifying an acyl-group to the sn-2 position of the glycerol backbone. PA is then transferred to the inner mitochondrial membrane to continue cardiolipin synthesis. Fourth, magnesium-dependent phosphatidate cytidylyltransferase catalyzes the conversion of PA into CDP-diacylglycerol. Fifth, CDP-diacylglycerol--glycerol-3-phosphate 3-phosphatidyltransferase synthesizes phosphatidylglycerophosphate (PGP). Sixth, phosphatidylglycerophosphatase and protein-tyrosine phosphatase dephosphorylates PGP to form phosphatidylglycerol (PG). Last, cardiolipin synthase catalyzes the synthesis of cardiolipin by transferring a phosphatidyl group from a second CDP-diacylglycerol to PG. It requires a divalent metal cation cofactor.

Reactions among these elements:
1. Dihydroxyacetone phosphate + NADH => Glycerol 3-phosphate + NAD; catalysed by Glycerol-3-phosphate dehydrogenase [NAD(+)], cytoplasmic (GPD1)
2. LysoPA(16:0/0:0) + Stearidonoyl-CoA => Coenzyme A + PA(16:0/18:4(6Z,9Z,12Z,15Z)); catalysed by 1-Acyl-sn-glycerol-3-phosphate acyltransferase epsilon

Proteins:
Glycerol-3-phosphate dehydrogenase [NAD(+)], cytoplasmic (GPD1, P21695); 1-Acyl-sn-glycerol-3-phosphate acyltransferase epsilon (AGPAT5, Q9NUQ2); Phosphatidate cytidylyltransferase 2 (CDS2, O95674); CDP-diacylglycerol--glycerol-3-phosphate 3-phosphatidyltransferase, mitochondrial (PGS1, Q32NB8); Phosphatidylglycerophosphatase and protein-tyrosine phosphatase 1 (PTPMT1, Q8WUK0); Cardiolipin synthase (CRLS1, Q9UJA2); Glycerol-3-phosphate acyltransferase

Genes in the diagram:
GPAM

Metabolites:
Coenzyme A; Cytidine monophosphate; Cytidine triphosphate; Dihydroxyacetone phosphate; Glycerol 3-phosphate; Hydrogen Ion; LysoPA(16:0/0:0); NAD; NADH; PA(16:0/18:4(6Z,9Z,12Z,15Z)); PG(16:0/16:0); Phosphate; Pyrophosphate; Stearidonoyl-CoA; Water

References:
PMID 16678169, PMID 21173190, PMID 22409430, PMID 18238778, PMID 16460752, PMID 24549054, PMID 7772607, PMID 14702039, PMID 17974005